One subsystem of Model Exported from COBRA Toolbox (emilpaulitz/PCM), a genome-scale metabolic model of an organism or community that the file does not name: 5926 reactions and 125 genes (part 26 of 223).

reaction | equation | compartment | EC | gene rule | PMID
photosystem II | 2 H2O, water [chloroplast] + 4 H+, proton [chloroplast] + 4 Photon [chloroplast] + 2 Plastoquinone-9 [chloroplast] + 0.00847227 prot_G00024 [chloroplast] + 0.00585607 prot_G00137 [chloroplast] + 0.00852701 prot_G00232 [chloroplast] + 0.0043989 prot_G00284 [chloroplast] + 0.00411388 prot_G00503 [chloroplast] + 0.00354605 prot_G00579 [chloroplast] + 0.00334461 prot_G00816 [chloroplast] + 0.00721216 prot_G01079 [chloroplast] + 0.0106338 prot_G01365 [chloroplast] + 0.0266649 prot_G01619 [chloroplast] + 0.0033811 prot_G01636 [chloroplast] + 0.0170967 prot_G01639 [chloroplast] + 0.0118793 prot_G01726 [chloroplast] + 0.0144323 prot_P56761 [chloroplast] + 0.00342562 prot_P56779 [chloroplast] + 0.00150243 prot_P56781 [chloroplast] + 0.0025454 prot_P56782 [chloroplast] + 0.00239724 prot_P56790 [chloroplast] + 0.00163125 prot_P60129 [chloroplast] + 0.00139477 prot_P61839 [chloroplast] + 0.00161446 prot_P62095 [chloroplast] + 0.00152104 prot_P62100 [chloroplast] + 0.00138054 prot_P62109 [chloroplast] + 0.00172321 prot_P62113 [chloroplast] => O2, oxygen [chloroplast] + 4 H+, proton [thylakoidLumen] + 2 Plastoquinol-9 [chloroplast] | several | 1.10.3.9 | ATTanz_1_CG10040 and ATTanz_1_CG10500 and ATTanz_1_CG10930 and ATTanz_1_CG11040 and ATTanz_1_1G15490 and ATTanz_1_1G42390 and ATTanz_1_1G59910 and ATTanz_1_1G70640 and ATTanz_1_2G14190 and ATTanz_1_2G29960 and ATTanz_1_3G30260 and ATTanz_1_4G28350 and ATTanz_1_5G66040 and AtCg00070 and AtCg00080 and AtCg00220 and AtCg00270 and AtCg00300 and AtCg00550 and AtCg00560 and AtCg00570 and AtCg00580 and AtCg00690 and AtCg00700 | -
photosystem II | 2 H2O, water [chloroplast] + 4 H+, proton [chloroplast] + 4 Photon [chloroplast] + 2 Plastoquinone-9 [chloroplast] + 0.00847227 prot_G00024 [chloroplast] + 0.00585607 prot_G00137 [chloroplast] + 0.00852701 prot_G00232 [chloroplast] + 0.0043989 prot_G00284 [chloroplast] + 0.00411388 prot_G00503 [chloroplast] + 0.00354605 prot_G00579 [chloroplast] + 0.00334461 prot_G00816 [chloroplast] + 0.00721216 prot_G01079 [chloroplast] + 0.0106338 prot_G01365 [chloroplast] + 0.0162694 prot_G01576 [chloroplast] + 0.0118793 prot_G01589 [chloroplast] + 0.0033811 prot_G01636 [chloroplast] + 0.014829 prot_G01779 [chloroplast] + 0.0144323 prot_P56761 [chloroplast] + 0.00342562 prot_P56779 [chloroplast] + 0.00150243 prot_P56781 [chloroplast] + 0.0025454 prot_P56782 [chloroplast] + 0.00239724 prot_P56790 [chloroplast] + 0.00163125 prot_P60129 [chloroplast] + 0.00139477 prot_P61839 [chloroplast] + 0.00161446 prot_P62095 [chloroplast] + 0.00152104 prot_P62100 [chloroplast] + 0.00138054 prot_P62109 [chloroplast] + 0.00172321 prot_P62113 [chloroplast] => O2, oxygen [chloroplast] + 4 H+, proton [thylakoidLumen] + 2 Plastoquinol-9 [chloroplast] | several | 1.10.3.9 | ATTanz_1_CG10300 and ATTanz_1_CG10430 and ATTanz_1_CG10730 and ATTanz_1_CG11040 and ATTanz_1_1G15490 and ATTanz_1_1G42390 and ATTanz_1_1G59910 and ATTanz_1_1G70640 and ATTanz_1_2G14190 and ATTanz_1_2G29960 and ATTanz_1_3G30260 and ATTanz_1_4G28350 and ATTanz_1_5G66040 and AtCg00070 and AtCg00080 and AtCg00220 and AtCg00270 and AtCg00300 and AtCg00550 and AtCg00560 and AtCg00570 and AtCg00580 and AtCg00690 and AtCg00700 | -
photosystem II | 2 H2O, water [chloroplast] + 4 H+, proton [chloroplast] + 4 Photon [chloroplast] + 2 Plastoquinone-9 [chloroplast] + 0.00847227 prot_G00024 [chloroplast] + 0.00585607 prot_G00137 [chloroplast] + 0.00852701 prot_G00232 [chloroplast] + 0.0043989 prot_G00284 [chloroplast] + 0.00411388 prot_G00503 [chloroplast] + 0.00354605 prot_G00579 [chloroplast] + 0.00334461 prot_G00816 [chloroplast] + 0.00721216 prot_G01079 [chloroplast] + 0.0106338 prot_G01365 [chloroplast] + 0.0162694 prot_G01576 [chloroplast] + 0.0033811 prot_G01636 [chloroplast] + 0.0266649 prot_G01698 [chloroplast] + 0.0118793 prot_G01706 [chloroplast] + 0.0144323 prot_P56761 [chloroplast] + 0.00342562 prot_P56779 [chloroplast] + 0.00150243 prot_P56781 [chloroplast] + 0.0025454 prot_P56782 [chloroplast] + 0.00239724 prot_P56790 [chloroplast] + 0.00163125 prot_P60129 [chloroplast] + 0.00139477 prot_P61839 [chloroplast] + 0.00161446 prot_P62095 [chloroplast] + 0.00152104 prot_P62100 [chloroplast] + 0.00138054 prot_P62109 [chloroplast] + 0.00172321 prot_P62113 [chloroplast] => O2, oxygen [chloroplast] + 4 H+, proton [thylakoidLumen] + 2 Plastoquinol-9 [chloroplast] | several | 1.10.3.9 | ATTanz_1_CG10190 and ATTanz_1_CG10540 and ATTanz_1_CG10730 and ATTanz_1_CG11040 and ATTanz_1_1G15490 and ATTanz_1_1G42390 and ATTanz_1_1G59910 and ATTanz_1_1G70640 and ATTanz_1_2G14190 and ATTanz_1_2G29960 and ATTanz_1_3G30260 and ATTanz_1_4G28350 and ATTanz_1_5G66040 and AtCg00070 and AtCg00080 and AtCg00220 and AtCg00270 and AtCg00300 and AtCg00550 and AtCg00560 and AtCg00570 and AtCg00580 and AtCg00690 and AtCg00700 | -
photosystem II | 2 H2O, water [chloroplast] + 4 H+, proton [chloroplast] + 4 Photon [chloroplast] + 2 Plastoquinone-9 [chloroplast] + 0.00847227 prot_G00024 [chloroplast] + 0.00585607 prot_G00137 [chloroplast] + 0.00852701 prot_G00232 [chloroplast] + 0.0043989 prot_G00284 [chloroplast] + 0.00411388 prot_G00503 [chloroplast] + 0.00354605 prot_G00579 [chloroplast] + 0.00334461 prot_G00816 [chloroplast] + 0.00721216 prot_G01079 [chloroplast] + 0.0106338 prot_G01365 [chloroplast] + 0.0118793 prot_G01575 [chloroplast] + 0.0162694 prot_G01576 [chloroplast] + 0.0266649 prot_G01619 [chloroplast] + 0.0033811 prot_G01740 [chloroplast] + 0.0144323 prot_P56761 [chloroplast] + 0.00342562 prot_P56779 [chloroplast] + 0.00150243 prot_P56781 [chloroplast] + 0.0025454 prot_P56782 [chloroplast] + 0.00239724 prot_P56790 [chloroplast] + 0.00163125 prot_P60129 [chloroplast] + 0.00139477 prot_P61839 [chloroplast] + 0.00161446 prot_P62095 [chloroplast] + 0.00152104 prot_P62100 [chloroplast] + 0.00138054 prot_P62109 [chloroplast] + 0.00172321 prot_P62113 [chloroplast] => O2, oxygen [chloroplast] + 4 H+, proton [thylakoidLumen] + 2 Plastoquinol-9 [chloroplast] | several | 1.10.3.9 | ATTanz_1_CG10110 and ATTanz_1_CG10500 and ATTanz_1_CG10730 and ATTanz_1_CG11160 and ATTanz_1_1G15490 and ATTanz_1_1G42390 and ATTanz_1_1G59910 and ATTanz_1_1G70640 and ATTanz_1_2G14190 and ATTanz_1_2G29960 and ATTanz_1_3G30260 and ATTanz_1_4G28350 and ATTanz_1_5G66040 and AtCg00070 and AtCg00080 and AtCg00220 and AtCg00270 and AtCg00300 and AtCg00550 and AtCg00560 and AtCg00570 and AtCg00580 and AtCg00690 and AtCg00700 | -
photosystem II | 2 H2O, water [chloroplast] + 4 H+, proton [chloroplast] + 4 Photon [chloroplast] + 2 Plastoquinone-9 [chloroplast] + 0.00847227 prot_G00024 [chloroplast] + 0.00585607 prot_G00137 [chloroplast] + 0.00852701 prot_G00232 [chloroplast] + 0.0043989 prot_G00284 [chloroplast] + 0.00411388 prot_G00503 [chloroplast] + 0.00354605 prot_G00579 [chloroplast] + 0.00334461 prot_G00816 [chloroplast] + 0.00721216 prot_G01079 [chloroplast] + 0.0106338 prot_G01365 [chloroplast] + 0.0033811 prot_G01568 [chloroplast] + 0.0170967 prot_G01639 [chloroplast] + 0.0266649 prot_G01696 [chloroplast] + 0.0118793 prot_G01726 [chloroplast] + 0.0144323 prot_P56761 [chloroplast] + 0.00342562 prot_P56779 [chloroplast] + 0.00150243 prot_P56781 [chloroplast] + 0.0025454 prot_P56782 [chloroplast] + 0.00239724 prot_P56790 [chloroplast] + 0.00163125 prot_P60129 [chloroplast] + 0.00139477 prot_P61839 [chloroplast] + 0.00161446 prot_P62095 [chloroplast] + 0.00152104 prot_P62100 [chloroplast] + 0.00138054 prot_P62109 [chloroplast] + 0.00172321 prot_P62113 [chloroplast] => O2, oxygen [chloroplast] + 4 H+, proton [thylakoidLumen] + 2 Plastoquinol-9 [chloroplast] | several | 1.10.3.9 | ATTanz_1_CG10040 and ATTanz_1_CG10590 and ATTanz_1_CG10930 and ATTanz_1_CG10940 and ATTanz_1_1G15490 and ATTanz_1_1G42390 and ATTanz_1_1G59910 and ATTanz_1_1G70640 and ATTanz_1_2G14190 and ATTanz_1_2G29960 and ATTanz_1_3G30260 and ATTanz_1_4G28350 and ATTanz_1_5G66040 and AtCg00070 and AtCg00080 and AtCg00220 and AtCg00270 and AtCg00300 and AtCg00550 and AtCg00560 and AtCg00570 and AtCg00580 and AtCg00690 and AtCg00700 | -
photosystem II | 2 H2O, water [chloroplast] + 4 H+, proton [chloroplast] + 4 Photon [chloroplast] + 2 Plastoquinone-9 [chloroplast] + 0.00847227 prot_G00024 [chloroplast] + 0.00585607 prot_G00137 [chloroplast] + 0.00852701 prot_G00232 [chloroplast] + 0.0043989 prot_G00284 [chloroplast] + 0.00411388 prot_G00503 [chloroplast] + 0.00354605 prot_G00579 [chloroplast] + 0.00334461 prot_G00816 [chloroplast] + 0.00721216 prot_G01079 [chloroplast] + 0.0106338 prot_G01365 [chloroplast] + 0.0033811 prot_G01568 [chloroplast] + 0.0170967 prot_G01639 [chloroplast] + 0.0118793 prot_G01706 [chloroplast] + 0.014829 prot_G01779 [chloroplast] + 0.0144323 prot_P56761 [chloroplast] + 0.00342562 prot_P56779 [chloroplast] + 0.00150243 prot_P56781 [chloroplast] + 0.0025454 prot_P56782 [chloroplast] + 0.00239724 prot_P56790 [chloroplast] + 0.00163125 prot_P60129 [chloroplast] + 0.00139477 prot_P61839 [chloroplast] + 0.00161446 prot_P62095 [chloroplast] + 0.00152104 prot_P62100 [chloroplast] + 0.00138054 prot_P62109 [chloroplast] + 0.00172321 prot_P62113 [chloroplast] => O2, oxygen [chloroplast] + 4 H+, proton [thylakoidLumen] + 2 Plastoquinol-9 [chloroplast] | several | 1.10.3.9 | ATTanz_1_CG10190 and ATTanz_1_CG10430 and ATTanz_1_CG10930 and ATTanz_1_CG10940 and ATTanz_1_1G15490 and ATTanz_1_1G42390 and ATTanz_1_1G59910 and ATTanz_1_1G70640 and ATTanz_1_2G14190 and ATTanz_1_2G29960 and ATTanz_1_3G30260 and ATTanz_1_4G28350 and ATTanz_1_5G66040 and AtCg00070 and AtCg00080 and AtCg00220 and AtCg00270 and AtCg00300 and AtCg00550 and AtCg00560 and AtCg00570 and AtCg00580 and AtCg00690 and AtCg00700 | -
photosystem II | 2 H2O, water [chloroplast] + 4 H+, proton [chloroplast] + 4 Photon [chloroplast] + 2 Plastoquinone-9 [chloroplast] + 0.00847227 prot_G00024 [chloroplast] + 0.00585607 prot_G00137 [chloroplast] + 0.00852701 prot_G00232 [chloroplast] + 0.0043989 prot_G00284 [chloroplast] + 0.00411388 prot_G00503 [chloroplast] + 0.00354605 prot_G00579 [chloroplast] + 0.00334461 prot_G00816 [chloroplast] + 0.00721216 prot_G01079 [chloroplast] + 0.0106338 prot_G01365 [chloroplast] + 0.0033811 prot_G01568 [chloroplast] + 0.0118793 prot_G01575 [chloroplast] + 0.0266649 prot_G01619 [chloroplast] + 0.0170967 prot_G01639 [chloroplast] + 0.0144323 prot_P56761 [chloroplast] + 0.00342562 prot_P56779 [chloroplast] + 0.00150243 prot_P56781 [chloroplast] + 0.0025454 prot_P56782 [chloroplast] + 0.00239724 prot_P56790 [chloroplast] + 0.00163125 prot_P60129 [chloroplast] + 0.00139477 prot_P61839 [chloroplast] + 0.00161446 prot_P62095 [chloroplast] + 0.00152104 prot_P62100 [chloroplast] + 0.00138054 prot_P62109 [chloroplast] + 0.00172321 prot_P62113 [chloroplast] => O2, oxygen [chloroplast] + 4 H+, proton [thylakoidLumen] + 2 Plastoquinol-9 [chloroplast] | several | 1.10.3.9 | ATTanz_1_CG10110 and ATTanz_1_CG10500 and ATTanz_1_CG10930 and ATTanz_1_CG10940 and ATTanz_1_1G15490 and ATTanz_1_1G42390 and ATTanz_1_1G59910 and ATTanz_1_1G70640 and ATTanz_1_2G14190 and ATTanz_1_2G29960 and ATTanz_1_3G30260 and ATTanz_1_4G28350 and ATTanz_1_5G66040 and AtCg00070 and AtCg00080 and AtCg00220 and AtCg00270 and AtCg00300 and AtCg00550 and AtCg00560 and AtCg00570 and AtCg00580 and AtCg00690 and AtCg00700 | -
photosystem II | 2 H2O, water [chloroplast] + 4 H+, proton [chloroplast] + 4 Photon [chloroplast] + 2 Plastoquinone-9 [chloroplast] + 0.00847227 prot_G00024 [chloroplast] + 0.00585607 prot_G00137 [chloroplast] + 0.00852701 prot_G00232 [chloroplast] + 0.0043989 prot_G00284 [chloroplast] + 0.00411388 prot_G00503 [chloroplast] + 0.00354605 prot_G00579 [chloroplast] + 0.00334461 prot_G00816 [chloroplast] + 0.00721216 prot_G01079 [chloroplast] + 0.0106338 prot_G01365 [chloroplast] + 0.0033811 prot_G01568 [chloroplast] + 0.0266649 prot_G01698 [chloroplast] + 0.0118793 prot_G01761 [chloroplast] + 0.0167511 prot_G01767 [chloroplast] + 0.0144323 prot_P56761 [chloroplast] + 0.00342562 prot_P56779 [chloroplast] + 0.00150243 prot_P56781 [chloroplast] + 0.0025454 prot_P56782 [chloroplast] + 0.00239724 prot_P56790 [chloroplast] + 0.00163125 prot_P60129 [chloroplast] + 0.00139477 prot_P61839 [chloroplast] + 0.00161446 prot_P62095 [chloroplast] + 0.00152104 prot_P62100 [chloroplast] + 0.00138054 prot_P62109 [chloroplast] + 0.00172321 prot_P62113 [chloroplast] => O2, oxygen [chloroplast] + 4 H+, proton [thylakoidLumen] + 2 Plastoquinol-9 [chloroplast] | several | 1.10.3.9 | ATTanz_1_CG10540 and ATTanz_1_CG10940 and ATTanz_1_CG11350 and ATTanz_1_CG12230 and ATTanz_1_1G15490 and ATTanz_1_1G42390 and ATTanz_1_1G59910 and ATTanz_1_1G70640 and ATTanz_1_2G14190 and ATTanz_1_2G29960 and ATTanz_1_3G30260 and ATTanz_1_4G28350 and ATTanz_1_5G66040 and AtCg00070 and AtCg00080 and AtCg00220 and AtCg00270 and AtCg00300 and AtCg00550 and AtCg00560 and AtCg00570 and AtCg00580 and AtCg00690 and AtCg00700 | -
photosystem II | 2 H2O, water [chloroplast] + 4 H+, proton [chloroplast] + 4 Photon [chloroplast] + 2 Plastoquinone-9 [chloroplast] + 0.00847227 prot_G00024 [chloroplast] + 0.00585607 prot_G00137 [chloroplast] + 0.00852701 prot_G00232 [chloroplast] + 0.0043989 prot_G00284 [chloroplast] + 0.00411388 prot_G00503 [chloroplast] + 0.00354605 prot_G00579 [chloroplast] + 0.00334461 prot_G00816 [chloroplast] + 0.00721216 prot_G01079 [chloroplast] + 0.0106338 prot_G01365 [chloroplast] + 0.0033811 prot_G01568 [chloroplast] + 0.0162694 prot_G01576 [chloroplast] + 0.0118793 prot_G01589 [chloroplast] + 0.0266649 prot_G01619 [chloroplast] + 0.0144323 prot_P56761 [chloroplast] + 0.00342562 prot_P56779 [chloroplast] + 0.00150243 prot_P56781 [chloroplast] + 0.0025454 prot_P56782 [chloroplast] + 0.00239724 prot_P56790 [chloroplast] + 0.00163125 prot_P60129 [chloroplast] + 0.00139477 prot_P61839 [chloroplast] + 0.00161446 prot_P62095 [chloroplast] + 0.00152104 prot_P62100 [chloroplast] + 0.00138054 prot_P62109 [chloroplast] + 0.00172321 prot_P62113 [chloroplast] => O2, oxygen [chloroplast] + 4 H+, proton [thylakoidLumen] + 2 Plastoquinol-9 [chloroplast] | several | 1.10.3.9 | ATTanz_1_CG10300 and ATTanz_1_CG10500 and ATTanz_1_CG10730 and ATTanz_1_CG10940 and ATTanz_1_1G15490 and ATTanz_1_1G42390 and ATTanz_1_1G59910 and ATTanz_1_1G70640 and ATTanz_1_2G14190 and ATTanz_1_2G29960 and ATTanz_1_3G30260 and ATTanz_1_4G28350 and ATTanz_1_5G66040 and AtCg00070 and AtCg00080 and AtCg00220 and AtCg00270 and AtCg00300 and AtCg00550 and AtCg00560 and AtCg00570 and AtCg00580 and AtCg00690 and AtCg00700 | -
photosystem II | 2 H2O, water [chloroplast] + 4 H+, proton [chloroplast] + 4 Photon [chloroplast] + 2 Plastoquinone-9 [chloroplast] + 0.00847227 prot_G00024 [chloroplast] + 0.00585607 prot_G00137 [chloroplast] + 0.00852701 prot_G00232 [chloroplast] + 0.0043989 prot_G00284 [chloroplast] + 0.00411388 prot_G00503 [chloroplast] + 0.00354605 prot_G00579 [chloroplast] + 0.00334461 prot_G00816 [chloroplast] + 0.00721216 prot_G01079 [chloroplast] + 0.0106338 prot_G01365 [chloroplast] + 0.0118793 prot_G01575 [chloroplast] + 0.0162694 prot_G01576 [chloroplast] + 0.0033811 prot_G01636 [chloroplast] + 0.0266649 prot_G01696 [chloroplast] + 0.0144323 prot_P56761 [chloroplast] + 0.00342562 prot_P56779 [chloroplast] + 0.00150243 prot_P56781 [chloroplast] + 0.0025454 prot_P56782 [chloroplast] + 0.00239724 prot_P56790 [chloroplast] + 0.00163125 prot_P60129 [chloroplast] + 0.00139477 prot_P61839 [chloroplast] + 0.00161446 prot_P62095 [chloroplast] + 0.00152104 prot_P62100 [chloroplast] + 0.00138054 prot_P62109 [chloroplast] + 0.00172321 prot_P62113 [chloroplast] => O2, oxygen [chloroplast] + 4 H+, proton [thylakoidLumen] + 2 Plastoquinol-9 [chloroplast] | several | 1.10.3.9 | ATTanz_1_CG10110 and ATTanz_1_CG10590 and ATTanz_1_CG10730 and ATTanz_1_CG11040 and ATTanz_1_1G15490 and ATTanz_1_1G42390 and ATTanz_1_1G59910 and ATTanz_1_1G70640 and ATTanz_1_2G14190 and ATTanz_1_2G29960 and ATTanz_1_3G30260 and ATTanz_1_4G28350 and ATTanz_1_5G66040 and AtCg00070 and AtCg00080 and AtCg00220 and AtCg00270 and AtCg00300 and AtCg00550 and AtCg00560 and AtCg00570 and AtCg00580 and AtCg00690 and AtCg00700 | -
photosystem II | 2 H2O, water [chloroplast] + 4 H+, proton [chloroplast] + 4 Photon [chloroplast] + 2 Plastoquinone-9 [chloroplast] + 0.00847227 prot_G00024 [chloroplast] + 0.00585607 prot_G00137 [chloroplast] + 0.00852701 prot_G00232 [chloroplast] + 0.0043989 prot_G00284 [chloroplast] + 0.00411388 prot_G00503 [chloroplast] + 0.00354605 prot_G00579 [chloroplast] + 0.00334461 prot_G00816 [chloroplast] + 0.00721216 prot_G01079 [chloroplast] + 0.0106338 prot_G01365 [chloroplast] + 0.0162694 prot_G01576 [chloroplast] + 0.0266649 prot_G01698 [chloroplast] + 0.0118793 prot_G01726 [chloroplast] + 0.0033811 prot_G01740 [chloroplast] + 0.0144323 prot_P56761 [chloroplast] + 0.00342562 prot_P56779 [chloroplast] + 0.00150243 prot_P56781 [chloroplast] + 0.0025454 prot_P56782 [chloroplast] + 0.00239724 prot_P56790 [chloroplast] + 0.00163125 prot_P60129 [chloroplast] + 0.00139477 prot_P61839 [chloroplast] + 0.00161446 prot_P62095 [chloroplast] + 0.00152104 prot_P62100 [chloroplast] + 0.00138054 prot_P62109 [chloroplast] + 0.00172321 prot_P62113 [chloroplast] => O2, oxygen [chloroplast] + 4 H+, proton [thylakoidLumen] + 2 Plastoquinol-9 [chloroplast] | several | 1.10.3.9 | ATTanz_1_CG10040 and ATTanz_1_CG10540 and ATTanz_1_CG10730 and ATTanz_1_CG11160 and ATTanz_1_1G15490 and ATTanz_1_1G42390 and ATTanz_1_1G59910 and ATTanz_1_1G70640 and ATTanz_1_2G14190 and ATTanz_1_2G29960 and ATTanz_1_3G30260 and ATTanz_1_4G28350 and ATTanz_1_5G66040 and AtCg00070 and AtCg00080 and AtCg00220 and AtCg00270 and AtCg00300 and AtCg00550 and AtCg00560 and AtCg00570 and AtCg00580 and AtCg00690 and AtCg00700 | -
photosystem II | 2 H2O, water [chloroplast] + 4 H+, proton [chloroplast] + 4 Photon [chloroplast] + 2 Plastoquinone-9 [chloroplast] + 0.00847227 prot_G00024 [chloroplast] + 0.00585607 prot_G00137 [chloroplast] + 0.00852701 prot_G00232 [chloroplast] + 0.0043989 prot_G00284 [chloroplast] + 0.00411388 prot_G00503 [chloroplast] + 0.00354605 prot_G00579 [chloroplast] + 0.00334461 prot_G00816 [chloroplast] + 0.00721216 prot_G01079 [chloroplast] + 0.0106338 prot_G01365 [chloroplast] + 0.0033811 prot_G01568 [chloroplast] + 0.0162694 prot_G01576 [chloroplast] + 0.0106965 prot_G01588 [chloroplast] + 0.014829 prot_G01779 [chloroplast] + 0.0144323 prot_P56761 [chloroplast] + 0.00342562 prot_P56779 [chloroplast] + 0.00150243 prot_P56781 [chloroplast] + 0.0025454 prot_P56782 [chloroplast] + 0.00239724 prot_P56790 [chloroplast] + 0.00163125 prot_P60129 [chloroplast] + 0.00139477 prot_P61839 [chloroplast] + 0.00161446 prot_P62095 [chloroplast] + 0.00152104 prot_P62100 [chloroplast] + 0.00138054 prot_P62109 [chloroplast] + 0.00172321 prot_P62113 [chloroplast] => O2, oxygen [chloroplast] + 4 H+, proton [thylakoidLumen] + 2 Plastoquinol-9 [chloroplast] | several | 1.10.3.9 | ATTanz_1_CG10360 and ATTanz_1_CG10430 and ATTanz_1_CG10730 and ATTanz_1_CG10940 and ATTanz_1_1G15490 and ATTanz_1_1G42390 and ATTanz_1_1G59910 and ATTanz_1_1G70640 and ATTanz_1_2G14190 and ATTanz_1_2G29960 and ATTanz_1_3G30260 and ATTanz_1_4G28350 and ATTanz_1_5G66040 and AtCg00070 and AtCg00080 and AtCg00220 and AtCg00270 and AtCg00300 and AtCg00550 and AtCg00560 and AtCg00570 and AtCg00580 and AtCg00690 and AtCg00700 | -
photosystem II | 2 H2O, water [chloroplast] + 4 H+, proton [chloroplast] + 4 Photon [chloroplast] + 2 Plastoquinone-9 [chloroplast] + 0.00847227 prot_G00024 [chloroplast] + 0.00585607 prot_G00137 [chloroplast] + 0.00852701 prot_G00232 [chloroplast] + 0.0043989 prot_G00284 [chloroplast] + 0.00411388 prot_G00503 [chloroplast] + 0.00354605 prot_G00579 [chloroplast] + 0.00334461 prot_G00816 [chloroplast] + 0.00721216 prot_G01079 [chloroplast] + 0.0106338 prot_G01365 [chloroplast] + 0.0162694 prot_G01576 [chloroplast] + 0.0266649 prot_G01619 [chloroplast] + 0.0033811 prot_G01636 [chloroplast] + 0.0118793 prot_G01706 [chloroplast] + 0.0144323 prot_P56761 [chloroplast] + 0.00342562 prot_P56779 [chloroplast] + 0.00150243 prot_P56781 [chloroplast] + 0.0025454 prot_P56782 [chloroplast] + 0.00239724 prot_P56790 [chloroplast] + 0.00163125 prot_P60129 [chloroplast] + 0.00139477 prot_P61839 [chloroplast] + 0.00161446 prot_P62095 [chloroplast] + 0.00152104 prot_P62100 [chloroplast] + 0.00138054 prot_P62109 [chloroplast] + 0.00172321 prot_P62113 [chloroplast] => O2, oxygen [chloroplast] + 4 H+, proton [thylakoidLumen] + 2 Plastoquinol-9 [chloroplast] | several | 1.10.3.9 | ATTanz_1_CG10190 and ATTanz_1_CG10500 and ATTanz_1_CG10730 and ATTanz_1_CG11040 and ATTanz_1_1G15490 and ATTanz_1_1G42390 and ATTanz_1_1G59910 and ATTanz_1_1G70640 and ATTanz_1_2G14190 and ATTanz_1_2G29960 and ATTanz_1_3G30260 and ATTanz_1_4G28350 and ATTanz_1_5G66040 and AtCg00070 and AtCg00080 and AtCg00220 and AtCg00270 and AtCg00300 and AtCg00550 and AtCg00560 and AtCg00570 and AtCg00580 and AtCg00690 and AtCg00700 | -
photosystem II | 2 H2O, water [chloroplast] + 4 H+, proton [chloroplast] + 4 Photon [chloroplast] + 2 Plastoquinone-9 [chloroplast] + 0.00847227 prot_G00024 [chloroplast] + 0.00585607 prot_G00137 [chloroplast] + 0.00852701 prot_G00232 [chloroplast] + 0.0043989 prot_G00284 [chloroplast] + 0.00411388 prot_G00503 [chloroplast] + 0.00354605 prot_G00579 [chloroplast] + 0.00334461 prot_G00816 [chloroplast] + 0.00721216 prot_G01079 [chloroplast] + 0.0106338 prot_G01365 [chloroplast] + 0.0162694 prot_G01576 [chloroplast] + 0.0033811 prot_G01664 [chloroplast] + 0.0118793 prot_G01726 [chloroplast] + 0.014829 prot_G01779 [chloroplast] + 0.0144323 prot_P56761 [chloroplast] + 0.00342562 prot_P56779 [chloroplast] + 0.00150243 prot_P56781 [chloroplast] + 0.0025454 prot_P56782 [chloroplast] + 0.00239724 prot_P56790 [chloroplast] + 0.00163125 prot_P60129 [chloroplast] + 0.00139477 prot_P61839 [chloroplast] + 0.00161446 prot_P62095 [chloroplast] + 0.00152104 prot_P62100 [chloroplast] + 0.00138054 prot_P62109 [chloroplast] + 0.00172321 prot_P62113 [chloroplast] => O2, oxygen [chloroplast] + 4 H+, proton [thylakoidLumen] + 2 Plastoquinol-9 [chloroplast] | several | 1.10.3.9 | ATTanz_1_CG10040 and ATTanz_1_CG10430 and ATTanz_1_CG10730 and ATTanz_1_CG11260 and ATTanz_1_1G15490 and ATTanz_1_1G42390 and ATTanz_1_1G59910 and ATTanz_1_1G70640 and ATTanz_1_2G14190 and ATTanz_1_2G29960 and ATTanz_1_3G30260 and ATTanz_1_4G28350 and ATTanz_1_5G66040 and AtCg00070 and AtCg00080 and AtCg00220 and AtCg00270 and AtCg00300 and AtCg00550 and AtCg00560 and AtCg00570 and AtCg00580 and AtCg00690 and AtCg00700 | -
photosystem II | 2 H2O, water [chloroplast] + 4 H+, proton [chloroplast] + 4 Photon [chloroplast] + 2 Plastoquinone-9 [chloroplast] + 0.00847227 prot_G00024 [chloroplast] + 0.00585607 prot_G00137 [chloroplast] + 0.00852701 prot_G00232 [chloroplast] + 0.0043989 prot_G00284 [chloroplast] + 0.00411388 prot_G00503 [chloroplast] + 0.00354605 prot_G00579 [chloroplast] + 0.00334461 prot_G00816 [chloroplast] + 0.00721216 prot_G01079 [chloroplast] + 0.0106338 prot_G01365 [chloroplast] + 0.0033811 prot_G01568 [chloroplast] + 0.0162694 prot_G01576 [chloroplast] + 0.0266649 prot_G01696 [chloroplast] + 0.0118793 prot_G01706 [chloroplast] + 0.0144323 prot_P56761 [chloroplast] + 0.00342562 prot_P56779 [chloroplast] + 0.00150243 prot_P56781 [chloroplast] + 0.0025454 prot_P56782 [chloroplast] + 0.00239724 prot_P56790 [chloroplast] + 0.00163125 prot_P60129 [chloroplast] + 0.00139477 prot_P61839 [chloroplast] + 0.00161446 prot_P62095 [chloroplast] + 0.00152104 prot_P62100 [chloroplast] + 0.00138054 prot_P62109 [chloroplast] + 0.00172321 prot_P62113 [chloroplast] => O2, oxygen [chloroplast] + 4 H+, proton [thylakoidLumen] + 2 Plastoquinol-9 [chloroplast] | several | 1.10.3.9 | ATTanz_1_CG10190 and ATTanz_1_CG10590 and ATTanz_1_CG10730 and ATTanz_1_CG10940 and ATTanz_1_1G15490 and ATTanz_1_1G42390 and ATTanz_1_1G59910 and ATTanz_1_1G70640 and ATTanz_1_2G14190 and ATTanz_1_2G29960 and ATTanz_1_3G30260 and ATTanz_1_4G28350 and ATTanz_1_5G66040 and AtCg00070 and AtCg00080 and AtCg00220 and AtCg00270 and AtCg00300 and AtCg00550 and AtCg00560 and AtCg00570 and AtCg00580 and AtCg00690 and AtCg00700 | -
photosystem II | 2 H2O, water [chloroplast] + 4 H+, proton [chloroplast] + 4 Photon [chloroplast] + 2 Plastoquinone-9 [chloroplast] + 0.00847227 prot_G00024 [chloroplast] + 0.00585607 prot_G00137 [chloroplast] + 0.00852701 prot_G00232 [chloroplast] + 0.0043989 prot_G00284 [chloroplast] + 0.00411388 prot_G00503 [chloroplast] + 0.00354605 prot_G00579 [chloroplast] + 0.00334461 prot_G00816 [chloroplast] + 0.00721216 prot_G01079 [chloroplast] + 0.0106338 prot_G01365 [chloroplast] + 0.0033811 prot_G01568 [chloroplast] + 0.0170967 prot_G01639 [chloroplast] + 0.0266649 prot_G01698 [chloroplast] + 0.0118793 prot_G01726 [chloroplast] + 0.0144323 prot_P56761 [chloroplast] + 0.00342562 prot_P56779 [chloroplast] + 0.00150243 prot_P56781 [chloroplast] + 0.0025454 prot_P56782 [chloroplast] + 0.00239724 prot_P56790 [chloroplast] + 0.00163125 prot_P60129 [chloroplast] + 0.00139477 prot_P61839 [chloroplast] + 0.00161446 prot_P62095 [chloroplast] + 0.00152104 prot_P62100 [chloroplast] + 0.00138054 prot_P62109 [chloroplast] + 0.00172321 prot_P62113 [chloroplast] => O2, oxygen [chloroplast] + 4 H+, proton [thylakoidLumen] + 2 Plastoquinol-9 [chloroplast] | several | 1.10.3.9 | ATTanz_1_CG10040 and ATTanz_1_CG10540 and ATTanz_1_CG10930 and ATTanz_1_CG10940 and ATTanz_1_1G15490 and ATTanz_1_1G42390 and ATTanz_1_1G59910 and ATTanz_1_1G70640 and ATTanz_1_2G14190 and ATTanz_1_2G29960 and ATTanz_1_3G30260 and ATTanz_1_4G28350 and ATTanz_1_5G66040 and AtCg00070 and AtCg00080 and AtCg00220 and AtCg00270 and AtCg00300 and AtCg00550 and AtCg00560 and AtCg00570 and AtCg00580 and AtCg00690 and AtCg00700 | -
photosystem II | 2 H2O, water [chloroplast] + 4 H+, proton [chloroplast] + 4 Photon [chloroplast] + 2 Plastoquinone-9 [chloroplast] + 0.00847227 prot_G00024 [chloroplast] + 0.00585607 prot_G00137 [chloroplast] + 0.00852701 prot_G00232 [chloroplast] + 0.0043989 prot_G00284 [chloroplast] + 0.00411388 prot_G00503 [chloroplast] + 0.00354605 prot_G00579 [chloroplast] + 0.00334461 prot_G00816 [chloroplast] + 0.00721216 prot_G01079 [chloroplast] + 0.0106338 prot_G01365 [chloroplast] + 0.0033811 prot_G01568 [chloroplast] + 0.0170967 prot_G01601 [chloroplast] + 0.0118793 prot_G01726 [chloroplast] + 0.014829 prot_G01779 [chloroplast] + 0.0144323 prot_P56761 [chloroplast] + 0.00342562 prot_P56779 [chloroplast] + 0.00150243 prot_P56781 [chloroplast] + 0.0025454 prot_P56782 [chloroplast] + 0.00239724 prot_P56790 [chloroplast] + 0.00163125 prot_P60129 [chloroplast] + 0.00139477 prot_P61839 [chloroplast] + 0.00161446 prot_P62095 [chloroplast] + 0.00152104 prot_P62100 [chloroplast] + 0.00138054 prot_P62109 [chloroplast] + 0.00172321 prot_P62113 [chloroplast] => O2, oxygen [chloroplast] + 4 H+, proton [thylakoidLumen] + 2 Plastoquinol-9 [chloroplast] | several | 1.10.3.9 | ATTanz_1_CG10040 and ATTanz_1_CG10430 and ATTanz_1_CG10940 and ATTanz_1_CG11030 and ATTanz_1_1G15490 and ATTanz_1_1G42390 and ATTanz_1_1G59910 and ATTanz_1_1G70640 and ATTanz_1_2G14190 and ATTanz_1_2G29960 and ATTanz_1_3G30260 and ATTanz_1_4G28350 and ATTanz_1_5G66040 and AtCg00070 and AtCg00080 and AtCg00220 and AtCg00270 and AtCg00300 and AtCg00550 and AtCg00560 and AtCg00570 and AtCg00580 and AtCg00690 and AtCg00700 | -
photosystem II | 2 H2O, water [chloroplast] + 4 H+, proton [chloroplast] + 4 Photon [chloroplast] + 2 Plastoquinone-9 [chloroplast] + 0.00847227 prot_G00024 [chloroplast] + 0.00585607 prot_G00137 [chloroplast] + 0.00852701 prot_G00232 [chloroplast] + 0.0043989 prot_G00284 [chloroplast] + 0.00411388 prot_G00503 [chloroplast] + 0.00354605 prot_G00579 [chloroplast] + 0.00334461 prot_G00816 [chloroplast] + 0.00721216 prot_G01079 [chloroplast] + 0.0106338 prot_G01365 [chloroplast] + 0.0033811 prot_G01636 [chloroplast] + 0.0170967 prot_G01639 [chloroplast] + 0.0118793 prot_G01726 [chloroplast] + 0.014829 prot_G01779 [chloroplast] + 0.0144323 prot_P56761 [chloroplast] + 0.00342562 prot_P56779 [chloroplast] + 0.00150243 prot_P56781 [chloroplast] + 0.0025454 prot_P56782 [chloroplast] + 0.00239724 prot_P56790 [chloroplast] + 0.00163125 prot_P60129 [chloroplast] + 0.00139477 prot_P61839 [chloroplast] + 0.00161446 prot_P62095 [chloroplast] + 0.00152104 prot_P62100 [chloroplast] + 0.00138054 prot_P62109 [chloroplast] + 0.00172321 prot_P62113 [chloroplast] => O2, oxygen [chloroplast] + 4 H+, proton [thylakoidLumen] + 2 Plastoquinol-9 [chloroplast] | several | 1.10.3.9 | ATTanz_1_CG10040 and ATTanz_1_CG10430 and ATTanz_1_CG10930 and ATTanz_1_CG11040 and ATTanz_1_1G15490 and ATTanz_1_1G42390 and ATTanz_1_1G59910 and ATTanz_1_1G70640 and ATTanz_1_2G14190 and ATTanz_1_2G29960 and ATTanz_1_3G30260 and ATTanz_1_4G28350 and ATTanz_1_5G66040 and AtCg00070 and AtCg00080 and AtCg00220 and AtCg00270 and AtCg00300 and AtCg00550 and AtCg00560 and AtCg00570 and AtCg00580 and AtCg00690 and AtCg00700 | -
photosystem II | 2 H2O, water [chloroplast] + 4 H+, proton [chloroplast] + 4 Photon [chloroplast] + 2 Plastoquinone-9 [chloroplast] + 0.00847227 prot_G00024 [chloroplast] + 0.00585607 prot_G00137 [chloroplast] + 0.00852701 prot_G00232 [chloroplast] + 0.0043989 prot_G00284 [chloroplast] + 0.00411388 prot_G00503 [chloroplast] + 0.00354605 prot_G00579 [chloroplast] + 0.00334461 prot_G00816 [chloroplast] + 0.00721216 prot_G01079 [chloroplast] + 0.0106338 prot_G01365 [chloroplast] + 0.0170967 prot_G01639 [chloroplast] + 0.0266649 prot_G01698 [chloroplast] + 0.0118793 prot_G01761 [chloroplast] + 0.0033811 prot_G01765 [chloroplast] + 0.0144323 prot_P56761 [chloroplast] + 0.00342562 prot_P56779 [chloroplast] + 0.00150243 prot_P56781 [chloroplast] + 0.0025454 prot_P56782 [chloroplast] + 0.00239724 prot_P56790 [chloroplast] + 0.00163125 prot_P60129 [chloroplast] + 0.00139477 prot_P61839 [chloroplast] + 0.00161446 prot_P62095 [chloroplast] + 0.00152104 prot_P62100 [chloroplast] + 0.00138054 prot_P62109 [chloroplast] + 0.00172321 prot_P62113 [chloroplast] => O2, oxygen [chloroplast] + 4 H+, proton [thylakoidLumen] + 2 Plastoquinol-9 [chloroplast] | several | 1.10.3.9 | ATTanz_1_CG10540 and ATTanz_1_CG10930 and ATTanz_1_CG11360 and ATTanz_1_CG12230 and ATTanz_1_1G15490 and ATTanz_1_1G42390 and ATTanz_1_1G59910 and ATTanz_1_1G70640 and ATTanz_1_2G14190 and ATTanz_1_2G29960 and ATTanz_1_3G30260 and ATTanz_1_4G28350 and ATTanz_1_5G66040 and AtCg00070 and AtCg00080 and AtCg00220 and AtCg00270 and AtCg00300 and AtCg00550 and AtCg00560 and AtCg00570 and AtCg00580 and AtCg00690 and AtCg00700 | -
photosystem II | 2 H2O, water [chloroplast] + 4 H+, proton [chloroplast] + 4 Photon [chloroplast] + 2 Plastoquinone-9 [chloroplast] + 0.00847227 prot_G00024 [chloroplast] + 0.00585607 prot_G00137 [chloroplast] + 0.00852701 prot_G00232 [chloroplast] + 0.0043989 prot_G00284 [chloroplast] + 0.00411388 prot_G00503 [chloroplast] + 0.00354605 prot_G00579 [chloroplast] + 0.00334461 prot_G00816 [chloroplast] + 0.00721216 prot_G01079 [chloroplast] + 0.0106338 prot_G01365 [chloroplast] + 0.0118793 prot_G01575 [chloroplast] + 0.0162694 prot_G01576 [chloroplast] + 0.0033811 prot_G01740 [chloroplast] + 0.014829 prot_G01779 [chloroplast] + 0.0144323 prot_P56761 [chloroplast] + 0.00342562 prot_P56779 [chloroplast] + 0.00150243 prot_P56781 [chloroplast] + 0.0025454 prot_P56782 [chloroplast] + 0.00239724 prot_P56790 [chloroplast] + 0.00163125 prot_P60129 [chloroplast] + 0.00139477 prot_P61839 [chloroplast] + 0.00161446 prot_P62095 [chloroplast] + 0.00152104 prot_P62100 [chloroplast] + 0.00138054 prot_P62109 [chloroplast] + 0.00172321 prot_P62113 [chloroplast] => O2, oxygen [chloroplast] + 4 H+, proton [thylakoidLumen] + 2 Plastoquinol-9 [chloroplast] | several | 1.10.3.9 | ATTanz_1_CG10110 and ATTanz_1_CG10430 and ATTanz_1_CG10730 and ATTanz_1_CG11160 and ATTanz_1_1G15490 and ATTanz_1_1G42390 and ATTanz_1_1G59910 and ATTanz_1_1G70640 and ATTanz_1_2G14190 and ATTanz_1_2G29960 and ATTanz_1_3G30260 and ATTanz_1_4G28350 and ATTanz_1_5G66040 and AtCg00070 and AtCg00080 and AtCg00220 and AtCg00270 and AtCg00300 and AtCg00550 and AtCg00560 and AtCg00570 and AtCg00580 and AtCg00690 and AtCg00700 | -
photosystem II | 2 H2O, water [chloroplast] + 4 H+, proton [chloroplast] + 4 Photon [chloroplast] + 2 Plastoquinone-9 [chloroplast] + 0.00847227 prot_G00024 [chloroplast] + 0.00585607 prot_G00137 [chloroplast] + 0.00852701 prot_G00232 [chloroplast] + 0.0043989 prot_G00284 [chloroplast] + 0.00411388 prot_G00503 [chloroplast] + 0.00354605 prot_G00579 [chloroplast] + 0.00334461 prot_G00816 [chloroplast] + 0.00721216 prot_G01079 [chloroplast] + 0.0106338 prot_G01365 [chloroplast] + 0.0162694 prot_G01576 [chloroplast] + 0.0266649 prot_G01619 [chloroplast] + 0.0118793 prot_G01726 [chloroplast] + 0.0033811 prot_G01740 [chloroplast] + 0.0144323 prot_P56761 [chloroplast] + 0.00342562 prot_P56779 [chloroplast] + 0.00150243 prot_P56781 [chloroplast] + 0.0025454 prot_P56782 [chloroplast] + 0.00239724 prot_P56790 [chloroplast] + 0.00163125 prot_P60129 [chloroplast] + 0.00139477 prot_P61839 [chloroplast] + 0.00161446 prot_P62095 [chloroplast] + 0.00152104 prot_P62100 [chloroplast] + 0.00138054 prot_P62109 [chloroplast] + 0.00172321 prot_P62113 [chloroplast] => O2, oxygen [chloroplast] + 4 H+, proton [thylakoidLumen] + 2 Plastoquinol-9 [chloroplast] | several | 1.10.3.9 | ATTanz_1_CG10040 and ATTanz_1_CG10500 and ATTanz_1_CG10730 and ATTanz_1_CG11160 and ATTanz_1_1G15490 and ATTanz_1_1G42390 and ATTanz_1_1G59910 and ATTanz_1_1G70640 and ATTanz_1_2G14190 and ATTanz_1_2G29960 and ATTanz_1_3G30260 and ATTanz_1_4G28350 and ATTanz_1_5G66040 and AtCg00070 and AtCg00080 and AtCg00220 and AtCg00270 and AtCg00300 and AtCg00550 and AtCg00560 and AtCg00570 and AtCg00580 and AtCg00690 and AtCg00700 | -
photosystem II | 2 H2O, water [chloroplast] + 4 H+, proton [chloroplast] + 4 Photon [chloroplast] + 2 Plastoquinone-9 [chloroplast] + 0.00847227 prot_G00024 [chloroplast] + 0.00585607 prot_G00137 [chloroplast] + 0.00852701 prot_G00232 [chloroplast] + 0.0043989 prot_G00284 [chloroplast] + 0.00411388 prot_G00503 [chloroplast] + 0.00354605 prot_G00579 [chloroplast] + 0.00334461 prot_G00816 [chloroplast] + 0.00721216 prot_G01079 [chloroplast] + 0.0106338 prot_G01365 [chloroplast] + 0.0118793 prot_G01575 [chloroplast] + 0.0162694 prot_G01576 [chloroplast] + 0.0033811 prot_G01636 [chloroplast] + 0.0266649 prot_G01698 [chloroplast] + 0.0144323 prot_P56761 [chloroplast] + 0.00342562 prot_P56779 [chloroplast] + 0.00150243 prot_P56781 [chloroplast] + 0.0025454 prot_P56782 [chloroplast] + 0.00239724 prot_P56790 [chloroplast] + 0.00163125 prot_P60129 [chloroplast] + 0.00139477 prot_P61839 [chloroplast] + 0.00161446 prot_P62095 [chloroplast] + 0.00152104 prot_P62100 [chloroplast] + 0.00138054 prot_P62109 [chloroplast] + 0.00172321 prot_P62113 [chloroplast] => O2, oxygen [chloroplast] + 4 H+, proton [thylakoidLumen] + 2 Plastoquinol-9 [chloroplast] | several | 1.10.3.9 | ATTanz_1_CG10110 and ATTanz_1_CG10540 and ATTanz_1_CG10730 and ATTanz_1_CG11040 and ATTanz_1_1G15490 and ATTanz_1_1G42390 and ATTanz_1_1G59910 and ATTanz_1_1G70640 and ATTanz_1_2G14190 and ATTanz_1_2G29960 and ATTanz_1_3G30260 and ATTanz_1_4G28350 and ATTanz_1_5G66040 and AtCg00070 and AtCg00080 and AtCg00220 and AtCg00270 and AtCg00300 and AtCg00550 and AtCg00560 and AtCg00570 and AtCg00580 and AtCg00690 and AtCg00700 | -
photosystem II | 2 H2O, water [chloroplast] + 4 H+, proton [chloroplast] + 4 Photon [chloroplast] + 2 Plastoquinone-9 [chloroplast] + 0.00847227 prot_G00024 [chloroplast] + 0.00585607 prot_G00137 [chloroplast] + 0.00852701 prot_G00232 [chloroplast] + 0.0043989 prot_G00284 [chloroplast] + 0.00411388 prot_G00503 [chloroplast] + 0.00354605 prot_G00579 [chloroplast] + 0.00334461 prot_G00816 [chloroplast] + 0.00721216 prot_G01079 [chloroplast] + 0.0106338 prot_G01365 [chloroplast] + 0.0033811 prot_G01568 [chloroplast] + 0.0118793 prot_G01575 [chloroplast] + 0.0170967 prot_G01639 [chloroplast] + 0.014829 prot_G01779 [chloroplast] + 0.0144323 prot_P56761 [chloroplast] + 0.00342562 prot_P56779 [chloroplast] + 0.00150243 prot_P56781 [chloroplast] + 0.0025454 prot_P56782 [chloroplast] + 0.00239724 prot_P56790 [chloroplast] + 0.00163125 prot_P60129 [chloroplast] + 0.00139477 prot_P61839 [chloroplast] + 0.00161446 prot_P62095 [chloroplast] + 0.00152104 prot_P62100 [chloroplast] + 0.00138054 prot_P62109 [chloroplast] + 0.00172321 prot_P62113 [chloroplast] => O2, oxygen [chloroplast] + 4 H+, proton [thylakoidLumen] + 2 Plastoquinol-9 [chloroplast] | several | 1.10.3.9 | ATTanz_1_CG10110 and ATTanz_1_CG10430 and ATTanz_1_CG10930 and ATTanz_1_CG10940 and ATTanz_1_1G15490 and ATTanz_1_1G42390 and ATTanz_1_1G59910 and ATTanz_1_1G70640 and ATTanz_1_2G14190 and ATTanz_1_2G29960 and ATTanz_1_3G30260 and ATTanz_1_4G28350 and ATTanz_1_5G66040 and AtCg00070 and AtCg00080 and AtCg00220 and AtCg00270 and AtCg00300 and AtCg00550 and AtCg00560 and AtCg00570 and AtCg00580 and AtCg00690 and AtCg00700 | -

Subsystem: Lightreactions